Biosynthesis of cofactors - Castellaniella sp. MT123
KEGG pathway cast01240
Organism: Castellaniella sp. MT123 (Prokaryotes > Bacteria > Betaproteobacteria > Castellaniella)
Projected from a reference pathway through KEGG orthologs, so not all of it need apply to this organism.
Only part of this genome's gene assignments is listed here.
Class: Pathway map

Adenine ribonucleotide biosynthesis, IMP => ADP,ATP (module M00049, complete in this genome)
(1) IMP => N6-(1,2-Dicarboxyethyl)-AMP. Reaction R01135.
(2) N6-(1,2-Dicarboxyethyl)-AMP => AMP. N6-(1,2-Dicarboxyethyl)-AMP <=> Fumarate + AMP (R01083, EC 4.3.2.2). Catalysed by adenylosuccinate lyase: purB (ABCV34_06790).
(3) AMP => ADP. Reaction R00127 or R00333.
(4) ADP => ATP. ATP + NDP <=> ADP + Nucleoside triphosphate (R00331, EC 2.7.4.6). Catalysed by nucleoside-diphosphate kinase: ndk (ABCV34_02605).

Glutathione biosynthesis, glutamate => glutathione (module M00118, complete in this genome)
(1) L-Glutamate => gamma-L-Glutamyl-L-cysteine. ATP + L-Glutamate + L-Cysteine <=> ADP + Orthophosphate + gamma-L-Glutamyl-L-cysteine (R00894, EC 6.3.2.2). Catalysed by glutamate---cysteine ligase: gshA (ABCV34_10935).
(2) gamma-L-Glutamyl-L-cysteine => Glutathione. ATP + gamma-L-Glutamyl-L-cysteine + Glycine <=> ADP + Orthophosphate + Glutathione (R00497, EC 6.3.2.3). Catalysed by glutathione synthase: gshB (ABCV34_04795).

Heme biosynthesis, plants and bacteria, glutamate => heme (module M00121, partly present)
(1) L-Glutamate => L-Glutamyl-tRNA(Glu). tRNA(Glu) + L-Glutamate + ATP <=> L-Glutamyl-tRNA(Glu) + Diphosphate + AMP (R05578, EC 6.1.1.17). Catalysed by glutamyl-tRNA synthetase: gltX (ABCV34_10630).
(2) L-Glutamyl-tRNA(Glu) => (S)-4-Amino-5-oxopentanoate. L-Glutamyl-tRNA(Glu) + NADPH + H+ <=> (S)-4-Amino-5-oxopentanoate + tRNA(Glu) + NADP+ (R04109, EC 1.2.1.70). Catalysed by glutamyl-tRNA reductase: hemA (ABCV34_14050).
(3) (S)-4-Amino-5-oxopentanoate => 5-Aminolevulinate. Reaction R02272.
(4) 5-Aminolevulinate => Porphobilinogen. 2 5-Aminolevulinate <=> Porphobilinogen + 2 H2O (R00036, EC 4.2.1.24). Catalysed by porphobilinogen synthase: hemB (ABCV34_12655).
(5) Porphobilinogen => Hydroxymethylbilane. 4 Porphobilinogen + H2O <=> Hydroxymethylbilane + 4 Ammonia (R00084, EC 2.5.1.61). Catalysed by hydroxymethylbilane synthase: hemC (ABCV34_04425).
(6) Hydroxymethylbilane => Uroporphyrinogen III. Reaction R03165.
(7) Uroporphyrinogen III => Coproporphyrinogen III. Uroporphyrinogen III <=> Coproporphyrinogen III + 4 CO2 (R03197, EC 4.1.1.37). Catalysed by uroporphyrinogen decarboxylase: hemE (ABCV34_11075).
(8) Coproporphyrinogen III => Protoporphyrinogen IX. Coproporphyrinogen III + Oxygen <=> Protoporphyrinogen IX + 2 CO2 + 2 H2O (R03220, EC 1.3.3.3). Catalysed by coproporphyrinogen III oxidase: hemF (ABCV34_02545). Alternatively: Coproporphyrinogen III + 2 S-Adenosyl-L-methionine <=> Protoporphyrinogen IX + 2 CO2 + 2 L-Methionine + 2 5'-Deoxyadenosine (R06895, EC 1.3.98.3). Catalysed by oxygen-independent coproporphyrinogen III oxidase: hemN (ABCV34_06465).
(9) Protoporphyrinogen IX => Protoporphyrin. Reaction R03222 or R09489 or R12605.
(10) Protoporphyrin => Heme. Reaction R00310.

Pyrimidine ribonucleotide biosynthesis, UMP => UDP/UTP,CDP/CTP (module M00052, partly present)
(1) UMP <=> UDP. ATP + UMP <=> ADP + UDP (R00158, EC 2.7.4.22). Catalysed by uridylate kinase: pyrH (ABCV34_04100).
(2) UDP <=> UTP. ATP + UDP <=> ADP + UTP (R00156, EC 2.7.4.6). Catalysed by nucleoside-diphosphate kinase: ndk.
(3) UTP => CTP. Reaction R00571 or R00573.
(4) CTP <=> CDP. ATP + CDP <=> ADP + CTP (R00570, EC 2.7.4.6). Catalysed by nucleoside-diphosphate kinase: ndk.

Further reactions
* Malonyl-[acp] methyl ester => 3-Ketoglutaryl-[acp] methyl ester. Malonyl-[acp] methyl ester + Malonyl-[acyl-carrier protein] <=> 3-Ketoglutaryl-[acp] methyl ester + CO2 + Acyl-carrier protein (R10115, EC 2.3.1.179, 2.3.1.41). Catalysed by 3-oxoacyl-[acyl-carrier-protein] synthase I: fabB (ABCV34_03485); 3-oxoacyl-[acyl-carrier-protein] synthase II: fabF (ABCV34_08360).
* Enoylglutaryl-[acp] methyl ester => Glutaryl-[acp] methyl ester. Enoylglutaryl-[acp] methyl ester + NADPH + H+ <=> Glutaryl-[acp] methyl ester + NADP+ (R10118, EC 1.3.1.10). Catalysed by enoyl-[acyl-carrier protein] reductase I: fabI (ABCV34_10495).
* Glutaryl-[acp] methyl ester => 3-Ketopimeloyl-[acp] methyl ester. Glutaryl-[acp] methyl ester + Malonyl-[acyl-carrier protein] <=> 3-Ketopimeloyl-[acp] methyl ester + CO2 + Acyl-carrier protein (R10119, EC 2.3.1.179, 2.3.1.41). Catalysed by 3-oxoacyl-[acyl-carrier-protein] synthase I: fabB; 3-oxoacyl-[acyl-carrier-protein] synthase II: fabF.
* Enoylpimeloyl-[acp] methyl ester => Pimeloyl-[acyl-carrier protein] methyl ester. Enoylpimeloyl-[acp] methyl ester + NADPH + H+ <=> Pimeloyl-[acyl-carrier protein] methyl ester + NADP+ (R10122, EC 1.3.1.10). Catalysed by enoyl-[acyl-carrier protein] reductase I: fabI.
* GTP => 2,5-Diamino-6-(5-phospho-D-ribosylamino)pyrimidin-4(3H)-one. GTP + 4 H2O <=> Formate + 2,5-Diamino-6-(5-phospho-D-ribosylamino)pyrimidin-4(3H)-one + 2 Orthophosphate (R00425, EC 3.5.4.25). Catalysed by GTP cyclohydrolase II: ribA (ABCV34_00955); 3,4-dihydroxy 2-butanone 4-phosphate synthase / GTP cyclohydrolase II: ribBA (ABCV34_10135).
* D-Ribulose 5-phosphate => L-3,4-Dihydroxybutan-2-one 4-phosphate. D-Ribulose 5-phosphate <=> L-3,4-Dihydroxybutan-2-one 4-phosphate + Formate (R07281, EC 4.1.99.12). Catalysed by 3,4-dihydroxy 2-butanone 4-phosphate synthase / GTP cyclohydrolase II: ribBA.
* 5-Amino-6-(1-D-ribitylamino)uracil + L-3,4-Dihydroxybutan-2-one 4-phosphate => 6,7-Dimethyl-8-(D-ribityl)lumazine. 5-Amino-6-(1-D-ribitylamino)uracil + L-3,4-Dihydroxybutan-2-one 4-phosphate <=> 6,7-Dimethyl-8-(D-ribityl)lumazine + 2 H2O + Orthophosphate (R04457, EC 2.5.1.78). Catalysed by 6,7-dimethyl-8-ribityllumazine synthase: ribH (ABCV34_10130).
* 2-Polyprenyl-6-hydroxyphenol => 2-Polyprenyl-6-methoxyphenol. 2-Polyprenyl-6-hydroxyphenol + S-Adenosyl-L-methionine <=> 2-Polyprenyl-6-methoxyphenol + S-Adenosyl-L-homocysteine (R08769, EC 2.1.1.222). Catalysed by 2-polyprenyl-6-hydroxyphenyl methylase / 3-demethylubiquinone-9 3-methyltransferase: ubiG (ABCV34_07130).
* 3-Demethylubiquinol => Ubiquinol. S-Adenosyl-L-methionine + 3-Demethylubiquinol <=> S-Adenosyl-L-homocysteine + Ubiquinol (R12657, EC 2.1.1.64). Catalysed by 2-polyprenyl-6-hydroxyphenyl methylase / 3-demethylubiquinone-9 3-methyltransferase: ubiG.
* Deamino-NAD+ => NAD+. ATP + Deamino-NAD+ + Ammonia <=> AMP + Diphosphate + NAD+ (R00189, EC 6.3.1.5). Catalysed by NAD+ synthase: nadE (ABCV34_14825).
* 6-(Hydroxymethyl)-7,8-dihydropterin => Dihydropteroate. 6-(Hydroxymethyl)-7,8-dihydropterin + 4-Aminobenzoate <=> Dihydropteroate + H2O (R03066, EC 2.5.1.15). Catalysed by dihydropteroate synthase: folP (ABCV34_15560).
* 6-Hydroxymethyl-7,8-dihydropterin diphosphate => Dihydropteroate. 6-Hydroxymethyl-7,8-dihydropterin diphosphate + 4-Aminobenzoate <=> Diphosphate + Dihydropteroate (R03067, EC 2.5.1.15). Catalysed by dihydropteroate synthase: folP.
* 2-Oxo-3-hydroxy-4-phosphobutanoate <=> O-Phospho-4-hydroxy-L-threonine. O-Phospho-4-hydroxy-L-threonine + 2-Oxoglutarate <=> 2-Oxo-3-hydroxy-4-phosphobutanoate + L-Glutamate (R05085, EC 2.6.1.52). Catalysed by phosphoserine aminotransferase: serC (ABCV34_07115).
* Pyridoxine phosphate => Pyridoxal phosphate. Pyridoxine phosphate + Oxygen <=> Hydrogen peroxide + Pyridoxal phosphate (R00278, EC 1.4.3.5). Catalysed by pyridoxamine 5'-phosphate oxidase: pdxH (ABCV34_00655).
* Pantetheine 4'-phosphate => Dephospho-CoA. ATP + Pantetheine 4'-phosphate <=> Diphosphate + Dephospho-CoA (R03035, EC 2.7.7.3). Catalysed by pantetheine-phosphate adenylyltransferase: coaD (ABCV34_10150).
* L-Glutamine => Carbamoyl phosphate. 2 ATP + L-Glutamine + HCO3- + H2O <=> 2 ADP + Orthophosphate + L-Glutamate + Carbamoyl phosphate (R00575, EC 6.3.5.5). Catalysed by carbamoyl-phosphate synthase large subunit: carB (ABCV34_15510); carbamoyl-phosphate synthase small subunit: carA (ABCV34_15505).
* Orotate + 5-Phospho-alpha-D-ribose 1-diphosphate => Orotidine 5'-phosphate. Orotidine 5'-phosphate + Diphosphate <=> Orotate + 5-Phospho-alpha-D-ribose 1-diphosphate (R01870, EC 2.4.2.10). Catalysed by orotate phosphoribosyltransferase: pyrE (ABCV34_10890).
* Orotidine 5'-phosphate => UMP. Orotidine 5'-phosphate <=> UMP + CO2 (R00965, EC 4.1.1.23). Catalysed by orotidine-5'-phosphate decarboxylase: pyrF (ABCV34_10100).
* Dethiobiotin => Biotin. Dethiobiotin + Sulfur donor + 2 S-Adenosyl-L-methionine + 2 e- + 2 H+ <=> Biotin + 2 L-Methionine + 2 5'-Deoxyadenosine (R01078, EC 2.8.1.6). Catalysed by biotin synthase: bioB (ABCV34_15280).
* Iminoaspartate => Quinolinate. Quinolinate + 2 H2O + Orthophosphate <=> Iminoaspartate + Glycerone phosphate (R04292, EC 2.5.1.72). Catalysed by quinolinate synthase: nadA (ABCV34_03700).
* L-Aspartate => beta-Alanine. L-Aspartate <=> beta-Alanine + CO2 (R00489, EC 4.1.1.11). Catalysed by aspartate 1-decarboxylase: panD (ABCV34_05880).
* (R)-Pantoate + beta-Alanine => Pantothenate. ATP + (R)-Pantoate + beta-Alanine <=> AMP + Diphosphate + Pantothenate (R02473, EC 6.3.2.1). Catalysed by pantoate--beta-alanine ligase: panC (ABCV34_14585).
* GTP => (8S)-3',8-Cyclo-7,8-dihydroguanosine 5'-triphosphate. GTP + S-Adenosyl-L-methionine + Reduced acceptor <=> (8S)-3',8-Cyclo-7,8-dihydroguanosine 5'-triphosphate + 5'-Deoxyadenosine + L-Methionine + Acceptor (R09394, EC 4.1.99.22). Catalysed by GTP 3',8-cyclase: moaA (ABCV34_15235).
* 5,10-Methylenetetrahydrofolate <=> 5,10-Methenyltetrahydrofolate. 5,10-Methylenetetrahydrofolate + NADP+ <=> 5,10-Methenyltetrahydrofolate + NADPH (R01220, EC 1.5.1.5). Catalysed by methylenetetrahydrofolate dehydrogenase (NADP+) / methenyltetrahydrofolate cyclohydrolase: folD (ABCV34_04175).
* 5,10-Methenyltetrahydrofolate <=> 10-Formyltetrahydrofolate. 5,10-Methenyltetrahydrofolate + H2O <=> 10-Formyltetrahydrofolate + H+ (R01655, EC 3.5.4.9). Catalysed by methylenetetrahydrofolate dehydrogenase (NADP+) / methenyltetrahydrofolate cyclohydrolase: folD.
* Heme => Heme O. Heme + H2O + trans,trans-Farnesyl diphosphate <=> Heme O + Diphosphate (R07411, EC 2.5.1.141). Catalysed by heme o synthase: cyoE (ABCV34_13230).
* GTP => 7,8-Dihydroneopterin 3'-triphosphate. GTP + H2O <=> 7,8-Dihydroneopterin 3'-triphosphate + Formate (R00424, EC 3.5.4.16). Catalysed by GTP cyclohydrolase IB: folE2 (ABCV34_06380).
* Enzyme N6-(dihydrolipoyl)lysine <=> Enzyme N6-(lipoyl)lysine. Enzyme N6-(dihydrolipoyl)lysine + NAD+ <=> Enzyme N6-(lipoyl)lysine + NADH + H+ (R07618, EC 1.8.1.4). Catalysed by dihydrolipoyl dehydrogenase: lpdA (ABCV34_01730).
* L-Methionine => S-Adenosyl-L-methionine. Orthophosphate + Diphosphate + S-Adenosyl-L-methionine <=> ATP + L-Methionine + H2O (R00177, EC 2.5.1.6). Catalysed by S-adenosylmethionine synthetase: metK (ABCV34_13480).
* Nicotinate => Nicotinate D-ribonucleotide. Nicotinate D-ribonucleotide + Diphosphate + ADP + Orthophosphate <=> Nicotinate + 5-Phospho-alpha-D-ribose 1-diphosphate + ATP + H2O + H+ (R01724, EC 6.3.4.21). Catalysed by nicotinate phosphoribosyltransferase: pncB (ABCV34_02595).

Modules complete in this genome
* Adenine ribonucleotide biosynthesis, IMP => ADP,ATP (M00049)
* Glutathione biosynthesis, glutamate => glutathione (M00118)
